Glycolysis / Gluconeogenesis in Achromobacter xylosoxidans
Subsystem of Achromobacter xylosoxidans GCA_001299015.1 (cristalzucsd/Achromobacter_xylosoxidans), a genome-scale metabolic model of Achromobacter xylosoxidans. It holds 19 reactions and 23 genes.
The model file names no subsystems; reactions are grouped by the subsystem or pathway that their identifiers have in BiGG, VMH, KEGG or MetaCyc, so a group may be only a fragment of its pathway.

- D-Fructose 1,6-bisphosphate + H2O -> Phosphate + D-Fructose 6-phosphate in the cytoplasm. Fructose-bisphosphatase (EC 3.1.3.11), encoded by G_CUI64977__46__1.
- D-Glucose 6-phosphate <-> D-Fructose 6-phosphate in the cytoplasm. Glucose-6-phosphate isomerase (EC 5.3.1.9), encoded by G_CUJ36778__46__1 or G_CUJ20379__46__1.
- D-Fructose 6-phosphate <-> Glyceraldehyde 3-phosphate + Dihydroxyacetone in the cytoplasm. Fructose 6-phosphate aldolase (EC 4.1.2), encoded by G_CUI32132__46__1.
- D-Fructose 1,6-bisphosphate <-> Dihydroxyacetone phosphate + Glyceraldehyde 3-phosphate in the cytoplasm. Fructose-bisphosphate aldolase (EC 4.1.2.13), encoded by G_CUJ29707__46__1.
- Dihydroxyacetone phosphate <-> Glyceraldehyde 3-phosphate in the cytoplasm. Triose-phosphate isomerase (EC 5.3.1.1), encoded by G_CUJ51606__46__1.
- Nicotinamide adenine dinucleotide + Glyceraldehyde 3-phosphate + Phosphate <-> 3-Phospho-D-glyceroyl phosphate + H+ + Nicotinamide adenine dinucleotide - reduced in the cytoplasm. Glyceraldehyde-3-phosphate dehydrogenase (EC 1.2.1.12, 1.2.1.59), encoded by G_CUJ30779__46__1.
- 3-Phospho-D-glycerate + ATP <-> 3-Phospho-D-glyceroyl phosphate + ADP in the cytoplasm. Phosphoglycerate kinase (EC 2.7.2.3), encoded by G_CUJ30751__46__1.
- H+ + ATP + D-Glucose 1-phosphate -> ADPglucose + Diphosphate in the cytoplasm. Glucose-1-phosphate adenylyltransferase (EC 2.7.7.27), no gene assigned.
- ADPglucose -> H+ + ADP + Glycogen in the cytoplasm. Glycogen synthase (ADPGlc) (EC 2.4.1.21), encoded by G_CUJ34085__46__1.
- Glycogen -> Branching glycogen in the cytoplasm. 1,4-alpha-glucan branching enzyme (glycogen -> bglycogen) (EC 2.4.1.18), encoded by G_CUJ34149__46__1.
- Branching glycogen -> Glycogen in the cytoplasm. Glycogen debranching enzyme (bglycogen -> glycogen) (EC 2.4.1.18), encoded by G_CUJ34149__46__1.
- D-Glucose 1-phosphate + H2O -> Phosphate + D-Glucose in the cytoplasm. Glucose-1-phosphatase (EC 3.1.3.10), no gene assigned.
- D-Glycerate 2-phosphate <-> Phosphoenolpyruvate + H2O in the cytoplasm. Enolase (EC 4.2.1.11), encoded by G_CUI71900__46__1 or G_CUI38533__46__1.
- Phosphoenolpyruvate + H+ + ADP -> ATP + Pyruvate in the cytoplasm. Pyruvate kinase (EC 2.7.1.40), encoded by G_CUJ46421__46__1.
- ATP + H2O + Pyruvate -> Phosphoenolpyruvate + 2 H+ + Phosphate + AMP in the cytoplasm. Phosphoenolpyruvate synthase (EC 2.7.9.2), encoded by G_CUJ60082__46__1 or G_CUJ05303__46__1.
- Nicotinamide adenine dinucleotide + Pyruvate + Coenzyme A -> Acetyl-CoA + Nicotinamide adenine dinucleotide - reduced + CO2 in the cytoplasm. Pyruvate dehydrogenase (EC 1.8.1.4, 1.2.1.51, 1.2.4.1, 2.3.1.12), encoded by (G_CUI71135__46__1 or G_CUJ09317__46__1 or G_CUJ09317__46__1 or G_CUJ04123__46__1 or G_CUJ04123__46__1) and G_CUJ04097__46__1 and G_CUJ04073__46__1 and G_CUJ01844__46__1.
- H2O + D-Glucose 1-phosphate -> D-Glucose + Phosphate in the periplasm. Glucose-1-phosphatase (EC 3.1.3.10), no gene assigned.
- D-Glycerate 2-phosphate <-> 3-Phospho-D-glycerate in the cytoplasm. Phosphoglycerate mutase (EC 5.4.2.1, 5.4.2.11, 5.4.2.12), encoded by G_CUI98845__46__1.
- H2O + D-Glucose 6-phosphate -> Phosphate + D-Glucose in the cytoplasm. Glucose-6-phosphate phosphatase (EC 3.1.3.9, 3.1.3.58), encoded by G_CUI40309__46__1.

Genes: G_CUI64977__46__1, G_CUJ46421__46__1, G_CUI71900__46__1, G_CUI38533__46__1, G_CUJ29707__46__1, G_CUJ60082__46__1, G_CUJ05303__46__1, G_CUJ36778__46__1, G_CUJ20379__46__1, G_CUJ30751__46__1, G_CUJ30779__46__1, G_CUI71135__46__1, G_CUJ09317__46__1, G_CUJ04123__46__1, G_CUJ04097__46__1, G_CUJ04073__46__1, G_CUJ01844__46__1, G_CUI98845__46__1, G_CUJ51606__46__1, G_CUJ34085__46__1, G_CUJ34149__46__1, G_CUI32132__46__1, G_CUI40309__46__1